A KEGG organism pathway
Organism: Streptococcus pneumoniae gamPNI0373 (virulent serotype 1) (Prokaryotes > Bacteria > Bacilli > Streptococcus)
The steps and any description are KEGG's general ones. This genome's genes are matched to them by orthology.

Reactions:
  D-Fructose 6-phosphate <=> D-Mannose 6-phosphate. D-Mannose 6-phosphate <=> D-Fructose 6-phosphate (R00772, EC 5.3.1.8). Catalysed by mannose-6-phosphate isomerase: manA (HMPREF1038_00750).
  D-Fructose => D-Fructose 6-phosphate. ATP + D-Fructose <=> ADP + D-Fructose 6-phosphate (R00760, EC 2.7.1.4). Catalysed by fructokinase: scrK (HMPREF1038_01701).
  D-Fructose 6-phosphate => D-Fructose 1,6-bisphosphate. ATP + D-Fructose 6-phosphate <=> ADP + D-Fructose 1,6-bisphosphate (R00756, EC 2.7.1.11). Catalysed by 6-phosphofructokinase 1: HMPREF1038_00914.
  D-Fructose 1,6-bisphosphate <=> D-Glyceraldehyde 3-phosphate. D-Fructose 1,6-bisphosphate <=> Glycerone phosphate + D-Glyceraldehyde 3-phosphate (R01068, EC 4.1.2.13). Catalysed by fructose-bisphosphate aldolase, class II: HMPREF1038_00627.
  D-Glyceraldehyde 3-phosphate <=> Glycerone phosphate (R01015, EC 5.3.1.1). Catalysed by triosephosphate isomerase (TIM): HMPREF1038_01559.
  D-Fructose 1-phosphate <=> Glycerone phosphate + D-Glyceraldehyde (R02568, EC 4.1.2.13). Catalysed by fructose-bisphosphate aldolase, class II: HMPREF1038_00627.
  D-Fructose 1-phosphate => D-Fructose 1,6-bisphosphate. ATP + D-Fructose 1-phosphate <=> ADP + D-Fructose 1,6-bisphosphate (R13203, EC 2.7.1.56). Catalysed by 1-phosphofructokinase: fruK (HMPREF1038_00889).
  D-Fructose => D-Fructose 1-phosphate. Protein N(pi)-phospho-L-histidine + D-Fructose <=> Protein histidine + D-Fructose 1-phosphate (R03232, EC 2.7.1.202). Catalysed by fructose PTS system EIIA component: HMPREF1038_01606; fructose PTS system EIIB component: HMPREF1038_01605; fructose PTS system EIIBC or EIIC component: HMPREF1038_01604, fruI (HMPREF1038_00890).
  D-Mannose => D-Mannose 6-phosphate. Protein N(pi)-phospho-L-histidine + D-Mannose <=> Protein histidine + D-Mannose 6-phosphate (R02630, EC 2.7.1.191). Catalysed by mannose PTS system EIIA component: HMPREF1038_00128, HMPREF1038_02174; mannose PTS system EIIAB component: manL (HMPREF1038_00339); mannose PTS system EIIC component: HMPREF1038_00126, manM (HMPREF1038_00338), HMPREF1038_02172; mannose PTS system EIID component: HMPREF1038_02171, HMPREF1038_00127, manN (HMPREF1038_00337).
  L-Rhamnulose => L-Rhamnulose 1-phosphate. ATP + L-Rhamnulose <=> ADP + L-Rhamnulose 1-phosphate (R03014, EC 2.7.1.5). Catalysed by rhamnulokinase: xylB (HMPREF1038_02177).
  L-Fucose <=> L-Fuculose (R03163, EC 5.3.1.25, 5.3.1.3). Catalysed by L-fucose/D-arabinose isomerase: fucI (HMPREF1038_02168).
  L-Fuculose 1-phosphate => (S)-Lactaldehyde + Glycerone phosphate. L-Fuculose 1-phosphate <=> Glycerone phosphate + (S)-Lactaldehyde (R02262, EC 4.1.2.17). Catalysed by L-fuculose-phosphate aldolase: HMPREF1038_02176.
  D-Allulose 6-phosphate <=> D-Fructose 6-phosphate (R09031, EC 5.1.3.-). Catalysed by D-allulose-6-phosphate 3-epimerase: HMPREF1038_01603.

This pathway is Fructose and mannose metabolism - Streptococcus pneumoniae gamPNI0373 (virulent serotype 1).
KEGG pathway spng00051
Class: Metabolism > Carbohydrate metabolism
